Streptomycin biosynthesis in Odoribacter splanchnicus DSM 20712
Subsystem of KBase model GCF_000190535.1, a genome-scale metabolic model of Odoribacter splanchnicus DSM 20712. It holds 6 reactions and 11 genes.
The model file names no subsystems; reactions are grouped by the subsystem or pathway that their identifiers have in BiGG, VMH, KEGG or MetaCyc, so a group may be only a fragment of its pathway.

- Glucose-1-phosphate + TTP <=> PPi + dTDPglucose in the cytosol. dTTP:alpha-D-glucose-1-phosphate thymidylyltransferase (EC 2.7.7.24), encoded by ODOSP_RS15140 and ODOSP_RS04650.
- dTDPglucose => H2O + dTDP-4-oxo-6-deoxy-D-glucose in the cytosol. dTDPglucose 4,6-hydro-lyase (EC 4.2.1.46), encoded by ODOSP_RS01580 and ODOSP_RS04635 and ODOSP_RS15165.
- dTDP-4-oxo-6-deoxy-D-glucose <=> dTDP-4-oxo-L-rhamnose in the cytosol. dTDP-4-dehydro-6-deoxy-D-glucose 3,5-epimerase (EC 5.1.3.13), encoded by ODOSP_RS04645 and ODOSP_RS15155 and ODOSP_RS15275.
- NADP + dTDP-rhamnose <=> NADPH + H+ + dTDP-4-oxo-L-rhamnose in the cytosol. dTDP-6-deoxy-L-mannose:NADP+ 4-oxidoreductase (EC 1.1.1.133), encoded by ODOSP_RS04640.
- H2O + Inositol 3-phosphate => Phosphate + L-Inositol in the cytosol. 1D-myo-Inositol 3-phosphate phosphohydrolase (EC 3.1.3.25), encoded by ODOSP_RS02945.
- ATP + D-Glucose <=> ADP + H+ + D-glucose-6-phosphate in the cytosol. ATP:D-glucose 6-phosphotransferase (EC 2.7.1.1, 2.7.1.2), encoded by ODOSP_RS00810.

Genes: ODOSP_RS04645, ODOSP_RS15155, ODOSP_RS15275, ODOSP_RS01580, ODOSP_RS04635, ODOSP_RS15165, ODOSP_RS15140, ODOSP_RS04650, ODOSP_RS02945, ODOSP_RS00810, ODOSP_RS04640